Cardiolipin Biosynthesis CL(16:1(9Z)/20:1(11Z)/20:1(11Z)/20:4(8Z,11Z,14Z,17Z)) (SMP0099010, PW100033)

Organism: Drosophila melanogaster
Category: Metabolite Pathway / Metabolic

Reactions
1. NADH + Dihydroxyacetone phosphate + Hydrogen Ion => NAD + Glycerol 3-phosphate; catalyst: Glycerol-3-phosphate dehydrogenase [NAD(+)], cytoplasmic (Gpdh)
2. Palmitoleyl-CoA + Glycerol 3-phosphate => Coenzyme A + LPA(16:1(9Z)/0:0); catalyst: BcDNA.GH07066 (mino)
3. Gondoyl-CoA + LPA(16:1(9Z)/0:0) => Coenzyme A + PA(16:1(9Z)/20:1(11Z)); catalyst: 1-acyl-sn-glycerol-3-phosphate acyltransferase (Agpat1)
4. Transport: PA(16:1(9Z)/20:1(11Z)) [Mitochondrial Outer Membrane] => PA(16:1(9Z)/20:1(11Z)) [Mitochondrial Inner Membrane]
5. PA(16:1(9Z)/20:1(11Z)) + Cytidine triphosphate => CDP-DG(16:1(9Z)/20:1(11Z)) + Pyrophosphate; catalyst: Phosphatidate cytidylyltransferase (CdsA-RA); EC 2.7.7.41
6. CDP-DG(16:1(9Z)/20:1(11Z)) + Glycerol 3-phosphate => Cytidine monophosphate + PGP(16:1(9Z)/20:1(11Z)); catalyst: CDP-diacylglycerol--glycerol-3-phosphate 3-phosphatidyltransferase (PL D); EC 2.7.8.5
7. Water + PGP(16:1(9Z)/20:1(11Z)) => PG(16:1(9Z)/20:1(11Z)) + Phosphate; catalyst: Phosphatidylglycerophosphatase and protein-tyrosine phosphatase 1 (PTPMT1)
8. CDP-DG(20:1(11Z)/20:4(8Z,11Z,14Z,17Z)) + PG(16:1(9Z)/20:1(11Z)) => Cytidine monophosphate + CL(16:1(9Z)/20:1(11Z)/20:1(11Z)/20:4(8Z,11Z,14Z,17Z)); catalyst: Probable cardiolipin synthase (CMP-forming) (CLS)

Linked pathways
Glycolysis via Dihydroxyacetone phosphate

Proteins
Phosphatidate cytidylyltransferase (CdsA-RA, B6IDT4); BcDNA.GH07066 (mino, Q9Y137); 1-acyl-sn-glycerol-3-phosphate acyltransferase (Agpat1, Q9VYJ4); Glycerol-3-phosphate dehydrogenase [NAD(+)], cytoplasmic (Gpdh, Q9VML0); CDP-diacylglycerol--glycerol-3-phosphate 3-phosphatidyltransferase (PL D, Q9VE36); Phosphatidylglycerophosphatase and protein-tyrosine phosphatase 1 (PTPMT1, Q9VCI6); Probable cardiolipin synthase (CMP-forming) (CLS, Q9VBN4)

Metabolites
CDP-DG(16:1(9Z)/20:1(11Z)); CDP-DG(20:1(11Z)/20:4(8Z,11Z,14Z,17Z)); CL(16:1(9Z)/20:1(11Z)/20:1(11Z)/20:4(8Z,11Z,14Z,17Z)); Coenzyme A; Cytidine monophosphate; Cytidine triphosphate; Dihydroxyacetone phosphate; Glycerol 3-phosphate; Gondoyl-CoA; Hydrogen Ion; LPA(16:1(9Z)/0:0); NAD; NADH; PA(16:1(9Z)/20:1(11Z)); PG(16:1(9Z)/20:1(11Z)); PGP(16:1(9Z)/20:1(11Z)); Palmitoleyl-CoA; Phosphate; Pyrophosphate; Water

Summary
Cardiolipin (CL) is an important component of the inner mitochondrial membrane where it constitutes about 20% of the total lipid composition. It is essential for the optimal function of numerous enzymes that are involved in mitochondrial energy metabolism (Wikipedia). Cardiolipin biosynthesis occurs mainly in the mitochondria, but there also exists an alternative synthesis route for CDP-diacylglycerol that takes place in the endoplasmic reticulum. This second route may supplement this pathway. All membrane-localized enzymes are coloured dark green in the image. First, dihydroxyacetone phosphate (or glycerone phosphate) from glycolysis is used by the cytosolic enzyme glycerol-3-phosphate dehydrogenase [NAD(+)] to synthesize sn-glycerol 3-phosphate. Second, the mitochondrial outer membrane enzyme glycerol-3-phosphate acyltransferase esterifies an acyl-group to the sn-1 position of sn-glycerol 3-phosphate to form 1-acyl-sn-glycerol 3-phosphate (lysophosphatidic acid or LPA). Third, the enzyme 1-acyl-sn-glycerol-3-phosphate acyltransferase converts LPA into phosphatidic acid (PA or 1,2-diacyl-sn-glycerol 3-phosphate) by esterifying an acyl-group to the sn-2 position of the glycerol backbone. PA is then transferred to the inner mitochondrial membrane to continue cardiolipin synthesis. Fourth, magnesium-dependent phosphatidate cytidylyltransferase catalyzes the conversion of PA into CDP-diacylglycerol. Fifth, CDP-diacylglycerol--glycerol-3-phosphate 3-phosphatidyltransferase synthesizes phosphatidylglycerophosphate (PGP). Sixth, phosphatidylglycerophosphatase and protein-tyrosine phosphatase dephosphorylates PGP to form phosphatidylglycerol (PG). Last, cardiolipin synthase catalyzes the synthesis of cardiolipin by transferring a phosphatidyl group from a second CDP-diacylglycerol to PG. It requires a divalent metal cation cofactor.

References
PMID 21676256, PMID 22409430, PMID 21985965, PMID 10731132, PMID 12537568, PMID 12537572